# Benzoate degradation - Mycobacterium tuberculosis variant bovis BCG Pasteur 1173P2
KEGG pathway mbb00362
Organism: Mycobacterium tuberculosis variant bovis BCG Pasteur 1173P2 (Prokaryotes > Bacteria > Actinomycetota > Mycobacterium)
Derived from the reference map by orthology, which does not show that the pathway is active here.
Class: Metabolism > Xenobiotics biodegradation and metabolism

[Reactions]
* Cyclohexane-1-carboxylate => trans-4-Hydroxycyclohexanecarboxylate. Cyclohexane-1-carboxylate + 2 Reduced ferredoxin + Oxygen + 2 H+ <=> trans-4-Hydroxycyclohexanecarboxylate + 2 Oxidized ferredoxin + H2O (R13327, EC 1.14.15.40). Catalysed by 3-phenylpropionate/trans-cinnamate dioxygenase ferredoxin reductase component: BCG_1905c.
* 2-Hydroxy-2,4-pentadienoate => 4-Hydroxy-2-oxopentanoate. 2-Hydroxy-2,4-pentadienoate + H2O <=> 4-Hydroxy-2-oxopentanoate (R02601, EC 4.2.1.80). Catalysed by 2-keto-4-pentenoate hydratase: BCG_3600c.
* 4-Hydroxy-2-oxopentanoate => Acetaldehyde + Pyruvate. Acetaldehyde + Pyruvate <=> 4-Hydroxy-2-oxopentanoate (R00750, EC 4.1.3.39). Catalysed by 4-hydroxy 2-oxovalerate aldolase: mhpE (BCG_3534c), BCG_3598c.
* Acetaldehyde <=> Acetyl-CoA. Acetaldehyde + CoA + NAD+ <=> Acetyl-CoA + NADH + H+ (R00228, EC 1.2.1.10). Catalysed by acetaldehyde dehydrogenase: BCG_3599c.
* 3-Oxoadipyl-CoA => Succinyl-CoA + Acetyl-CoA. Succinyl-CoA + Acetyl-CoA <=> CoA + 3-Oxoadipyl-CoA (R00829, EC 2.3.1.16). Catalysed by acetyl-CoA acyltransferase: ltp1 (BCG_2808c), fadA5 (BCG_3610), fadA6 (BCG_3620c).
* 2-Carboxy-2,5-dihydro-5-oxofuran-2-acetate <=> 2-Oxo-2,3-dihydrofuran-5-acetate. 2-Carboxy-2,5-dihydro-5-oxofuran-2-acetate <=> 2-Oxo-2,3-dihydrofuran-5-acetate + CO2 (R03470, EC 4.1.1.44). Catalysed by 4-carboxymuconolactone decarboxylase: BCG_0823.
* 3-Hydroxypimeloyl-CoA => 3-Oxopimeloyl-CoA. 3-Hydroxypimeloyl-CoA + NAD+ <=> 3-Oxopimeloyl-CoA + NADH + H+ (R05305, EC 1.1.1.35). Catalysed by 3-hydroxyacyl-CoA dehydrogenase / enoyl-CoA hydratase / 3-hydroxybutyryl-CoA epimerase: fadB (BCG_0912).
* 3-Oxopimeloyl-CoA => Glutaryl-CoA. 3-Oxopimeloyl-CoA + CoA <=> Glutaryl-CoA + Acetyl-CoA (R05586, EC 2.3.1.16). Catalysed by acetyl-CoA acyltransferase: ltp1, fadA5, fadA6.
* Glutaryl-CoA => Crotonoyl-CoA. Glutaryl-CoA + Electron-transferring flavoprotein <=> Crotonoyl-CoA + Reduced electron-transferring flavoprotein + CO2 (R02488, EC 1.3.8.6). Catalysed by glutaryl-CoA dehydrogenase: fadE7 (BCG_0437c).
* Crotonoyl-CoA => (S)-3-Hydroxybutanoyl-CoA. (S)-3-Hydroxybutanoyl-CoA <=> Crotonoyl-CoA + H2O (R03026, EC 4.2.1.17). Catalysed by enoyl-CoA hydratase: echA8 (BCG_1128c), echA12 (BCG_1533), echA14 (BCG_2504), echA17 (BCG_3063c); 3-hydroxyacyl-CoA dehydrogenase / enoyl-CoA hydratase / 3-hydroxybutyryl-CoA epimerase: fadB.
* (S)-3-Hydroxybutanoyl-CoA => Acetoacetyl-CoA. (S)-3-Hydroxybutanoyl-CoA + NADP+ <=> Acetoacetyl-CoA + NADPH + H+ (R01976, EC 1.1.1.157). Catalysed by 3-hydroxybutyryl-CoA dehydrogenase: fadB2 (BCG_0508), fadB3 (BCG_1754).
* Acetoacetyl-CoA => Acetyl-CoA. 2 Acetyl-CoA <=> CoA + Acetoacetyl-CoA (R00238, EC 2.3.1.16, 2.3.1.9). Catalysed by acetyl-CoA C-acetyltransferase: fadA5, fadA6, fadA2 (BCG_0281), fadA (BCG_0911), BCG_0966c, fadA3 (BCG_1132c), fadA4 (BCG_1385), BCG_1903, BCG_3587; acetyl-CoA acyltransferase: ltp1, fadA5, fadA6.

[Compounds on the reference map, across all species]
Pyruvate; Acetyl-CoA; Oxaloacetate; Acetaldehyde; Catechol; Succinyl-CoA; Phenol; 4-Hydroxybenzoate; Benzoate; 2,3-Dihydroxybenzoate; 3,4-Dihydroxybenzoate; Acetoacetyl-CoA; Benzoyl-CoA; Glutaryl-CoA; Hydroquinone; 3-Hydroxybenzoate; 2-Hydroxy-2,4-pentadienoate; 2,5-Dihydroxybenzoate; 2-Hydroxymuconate semialdehyde; 3-Oxoadipate; Crotonoyl-CoA; Pimeloyl-CoA; (S)-3-Hydroxybutanoyl-CoA; 3-Carboxy-cis,cis-muconate; 2-Carboxy-2,5-dihydro-5-oxofuran-2-acetate; Benzene; Resorcinol; 2-Maleylacetate; 3-Oxoadipyl-CoA; Glutaconyl-1-CoA; cis,cis-Muconate; 2-Hydroxymuconate; 4-Methoxybenzoate; Benzene-1,2,4-triol; 4-Hydroxybenzoyl-CoA; gamma-Oxalocrotonate; 2-Oxo-2,3-dihydrofuran-5-acetate; 4-Hydroxy-2-oxopentanoate; 2-Pyrone-4,6-dicarboxylate; 3-Hydroxy-cis,cis-muconate; 4-Oxocyclohexanecarboxylate; cis-1,2-Dihydrobenzene-1,2-diol; 4-Carboxy-4-hydroxy-2-oxoadipate; (1E,3E)-4-Hydroxybuta-1,3-diene-1,2,4-tricarboxylate; trans-4-Hydroxycyclohexanecarboxylate; (1E)-4-Oxobut-1-ene-1,2,4-tricarboxylate; 3-Carboxy-2-hydroxymuconate semialdehyde; 4-Carboxy-2-hydroxymuconate semialdehyde; 3-Carboxy-2,5-dihydro-5-oxofuran-2-acetate; 2-Hydroxy-2-hydropyrone-4,6-dicarboxylate; Parapyruvate; 4-Methylene-2-oxoglutarate; (1R,6S)-1,6-Dihydroxycyclohexa-2,4-diene-1-carboxylate; Cyclohexa-1,5-diene-1-carbonyl-CoA; 2-Aminobenzenesulfonate; 3-Sulfocatechol; 3-Hydroxypimeloyl-CoA; 3-Oxopimeloyl-CoA; 6-Carboxyhex-2-enoyl-CoA; 6-Hydroxycyclohex-1-ene-1-carbonyl-CoA; Cyclohexa-2,5-diene-1-carbonyl-CoA; Cyclohexa-1,4-diene-1-carbonyl-CoA; Cyclohex-1-ene-1-carbonyl-CoA; 2-Hydroxycyclohexane-1-carbonyl-CoA; 2-Oxocyclohexane-1-carbonyl-CoA; 6-Oxocyclohex-1-ene-1-carbonyl-CoA; Cyclohexane-1-carboxylate; Cyclohexane-1-carbonyl-CoA; 5-Carboxy-2-pentenoyl-CoA; (S)-5-Oxo-2,5-dihydrofuran-2-acetate; 3,4-Didehydroadipyl-CoA; 3,4-Didehydroadipyl-CoA semialdehyde; 2,3-Epoxy-2,3-dihydrobenzoyl-CoA; 2,6-Dihydroxybenzoate; cis-4-Hydroxycyclohexane-1-carboxylate; 4-Oxocyclohex-2-ene-1-carboxylate; 4-Oxocyclohex-2,5-dienecarboxylate

[Related pathways]
* Glycolysis / Gluconeogenesis; Citrate cycle (TCA cycle); Tyrosine metabolism; Phenylalanine metabolism; Chlorocyclohexane and chlorobenzene degradation; Aminobenzoate degradation; Folate biosynthesis
